Citrate cycle (TCA cycle) in Streptococcus suis (strain P1/7)
Subsystem of Path2Models BMID000000141816, a genome-scale metabolic model of Streptococcus suis (strain P1/7). It holds 22 reactions and 20 genes.
The model assigns no subsystems; reactions are grouped by the KEGG pathway of their KEGG reaction, so a group may be only a fragment of its pathway. Arrows are two-way because the pipeline did not curate directions.

1. oxalosuccinate carboxy-lyase (2-oxoglutarate-forming) (MNXR5404_i), EC 1.1.1.41, 1.1.1.42, 4.1.1.-
   H(+) + oxalatosuccinate(3-) <-> CO(2) + 2-oxoglutarate  (intracellular)
   Genes: SSU1040 or MetaCyc_GJDS_1086_MONOMER

2. Isocitrate:NAD+ oxidoreductase (decarboxylating) (MNXR31728_i), EC 1.1.1.286, 1.1.1.41
   NAD(+) + isocitrate(3-) <-> NADH(2-) + CO(2) + 2-oxoglutarate  (intracellular)
   Genes: SSU1040

3. 2-oxoglutarate:ferredoxin oxidoreductase (decarboxylating) (MNXR3972_i), EC 1.2.7.3
   2 H(+) + CO(2) + 2 reduced ferredoxin + succinyl-CoA(5-) <-> CoA + 2 oxidized ferredoxin + 2-oxoglutarate  (intracellular)
   Genes: SSU1634

4. R00621 (MNXR59171_i), EC 1.2.4.2
   2 H(+) + 2-oxoglutarate + Thiamine diphosphate <-> CO(2) + 3-Carboxy-1-hydroxypropyl-ThPP  (intracellular)
   Genes: SSU1634

5. R03316 (MNXR59473_i), EC 1.2.4.2
   [Dihydrolipoyllysine-residue succinyltransferase] S-succinyldihydrolipoyllysine + Thiamine diphosphate <-> 3-Carboxy-1-hydroxypropyl-ThPP + Enzyme N6-(lipoyl)lysine  (intracellular)
   Genes: SSU1634

6. R03270 (MNXR59470_i), EC 1.2.4.1
   H(+) + [Dihydrolipoyllysine-residue acetyltransferase] S-acetyldihydrolipoyllysine + Thiamine diphosphate <-> 2-Hydroxyethyl-ThPP + Enzyme N6-(lipoyl)lysine  (intracellular)
   Genes: SSU1636 or SSU1637 or SSU1634 or SSU1635

7. pyruvate:thiamin diphosphate acetaldehydetransferase (decarboxylating) (MNXR59103_i), EC 1.2.4.1, 2.2.1.6, 4.1.1.1
   H(+) + H(+) + pyruvate + Thiamine diphosphate <-> CO(2) + 2-Hydroxyethyl-ThPP  (intracellular)
   Genes: SSU1636 or SSU1637 or SSU1681 or SSU1682 or SSU1634 or SSU1635 or MetaCyc_GJDS_1686_MONOMER or MetaCyc_GJDS_1687_MONOMER

8. pyruvate:ferredoxin 2-oxidoreductase (CoA-acetylating) (MNXR56605_i), EC 1.2.7.-, 1.2.7.1
   H(+) + CO(2) + reduced ferredoxin + acetyl-CoA(4-) <-> CoA + oxidized ferredoxin + pyruvate  (intracellular)
   Genes: SSU0191 or SSU0667 or SSU1634 or SSU1635 or SSU1636 or SSU1637

9. ATP:oxaloacetate carboxy-lyase (transphosphorylating;phosphoenolpyruvate-forming) (MNXR4383_i), EC 4.1.1.49
   CO(2) + ADP + phosphoenolpyruvate <-> ATP + oxaloacetate  (intracellular)
   Genes: SSU0479 or MetaCyc_GJDS_535_MONOMER

10. acetyl-CoA:oxaloacetate C-acetyltransferase (thioester-hydrolysing) (MNXR1298_i), EC 2.3.3.1, 2.3.3.3, 4.1.3.7
   H2O + acetyl-CoA(4-) + oxaloacetate <-> H(+) + CoA + citrate  (intracellular)
   Genes: SSU1041 or MetaCyc_GJDS_1087_MONOMER

11. citrate hydro-lyase (cis-aconitate-forming) (MNXR443_i), EC 4.2.1.3, 4.2.1.4
   H2O + cis-aconitate(3-) <-> citrate  (intracellular)
   Genes: SSU1042 or MetaCyc_GJDS_1088_MONOMER

12. acetyl-CoA:oxaloacetate C-acetyltransferase [(pro-S)-carboxymethyl-forming, ADP-phosphorylating] (MNXR389_i), EC 2.3.3.8, 4.1.3.6
   CoA + citrate + ATP <-> acetyl-CoA(4-) + oxaloacetate + ADP + phosphate  (intracellular)
   Genes: SSU1041

13. acetyl-CoA:enzyme N6-(dihydrolipoyl)lysine S-acetyltransferase (MNXR15075_i), EC 2.3.1.12
   dihydrolipoylprotein + acetyl-CoA(4-) <-> CoA + [Dihydrolipoyllysine-residue acetyltransferase] S-acetyldihydrolipoyllysine  (intracellular)
   Genes: SSU1635 or SSU1634 or SSU1636 or SSU1637

14. GTP:oxaloacetate carboxy-lyase (adding GTP;phosphoenolpyruvate-forming) (MNXR55831_i), EC 4.1.1.32
   H(+) + oxaloacetate + GTP <-> CO(2) + GDP(2-) + phosphoenolpyruvate  (intracellular)
   Genes: SSU0479 or MetaCyc_GJDS_535_MONOMER

15. ITP:oxaloacetate carboxy-lyase (adding ITP; phosphoenolpyruvate-forming) (MNXR57656_i), EC 4.1.1.32, 4.1.1.49
   H(+) + CO(2) + phosphoenolpyruvate + IDP <-> ITP(3-) + oxaloacetate  (intracellular)
   Genes: SSU0479

16. (S)-malate:NAD+ oxidoreductase (MNXR3464_i), EC 1.1.1.299, 1.1.1.37, 1.1.1.38
   H(+) + NADH(2-) + oxaloacetate <-> NAD(+) + (S)-malate  (intracellular)
   Genes: MetaCyc_GJDS_977_MONOMER

17. (S)-malate hydro-lyase (fumarate-forming) (MNXR2338_i), EC 4.2.1.2
   H2O + fumarate(2-) <-> (S)-malate  (intracellular)

18. enzyme N6-(dihydrolipoyl)lysine:NAD+ oxidoreductase (MNXR60456_i), EC 1.8.1.4
   H(+) + NADH(2-) + Enzyme N6-(lipoyl)lysine <-> dihydrolipoylprotein + NAD(+)  (intracellular)
   Genes: SSU1634 or SSU1635 or SSU1636 or SSU1637

19. succinyl-CoA:enzyme N6-(dihydrolipoyl)lysine S-succinyltransferase (MNXR15076_i), EC 2.3.1.61
   dihydrolipoylprotein + succinyl-CoA(5-) <-> CoA + [Dihydrolipoyllysine-residue succinyltransferase] S-succinyldihydrolipoyllysine  (intracellular)
   Genes: SSU1634

20. Isocitrate:NADP+ oxidoreductase (MNXR35657_i), EC 1.1.1.42
   H(+) + oxalatosuccinate(3-) + NADPH <-> NADP(+) + isocitrate(3-)  (intracellular)
   Genes: SSU1040

21. isocitrate hydro-lyase (cis-aconitate-forming) (MNXR30609_i), EC 4.2.1.3
   H2O + cis-aconitate(3-) <-> isocitrate(3-)  (intracellular)
   Genes: SSU1042

22. Succinate:ubiquinone oxidoreductase (MNXR35686_i), EC 1.3.5.1
   succinate(2-) + Ubiquinone <-> Ubiquinol + fumarate(2-)  (intracellular)
   Genes: SSU1933

Genes: SSU1636, SSU1637, SSU1681, SSU1682, SSU1634, SSU1635, MetaCyc_GJDS_1686_MONOMER, MetaCyc_GJDS_1687_MONOMER, SSU1040, MetaCyc_GJDS_1086_MONOMER, SSU1042, MetaCyc_GJDS_1088_MONOMER, SSU1041, MetaCyc_GJDS_1087_MONOMER, SSU0191, SSU0667, SSU0479, MetaCyc_GJDS_535_MONOMER, SSU1933, MetaCyc_GJDS_977_MONOMER